Koduru2022 - Lactobacillus plantarum WCFS1  (mifne/co-cultivation-metabolic-atlas): genome-scale metabolic model of Lactiplantibacillus plantarum WCFS1
File Lactiplantibacillus_plantarum_WCFS1_Koduru2022.xml in the GitHub repository mifne/co-cultivation-metabolic-atlas.

The model has 1208 reactions, 976 metabolites and 915 genes. Metabolites by compartment: cytoplasm 824, extracellular 152.

Subsystems (reactions, genes):
- Transport reactions: 178, 180
- Exchange: 147, 0
- Purine and pyrimidine metabolism: 141, 77
- Vitamin compounds metabolism: 110, 88
- Fatty acid biosynthesis: 69, 21
- Not in pathways: 66, 81
- Alternate carbon metabolism: 59, 73
- Phenylalanine, tyrosine and tryptophan biosynthesis: 33, 32
- Starch and sucrose metabolism: 31, 39
- Cysteine and methionine metabolism: 30, 20
- Terpenoid compounds metabolism: 29, 18
- Glycerophospholipid metabolism: 27, 62
- Aminoacyl-tRNA biosynthesis: 24, 28
- Glycolysis / Gluconeogenesis: 24, 37
- Pyruvate metabolism: 20, 31
- Peptidoglycan biosynthesis: 20, 19
- Lysine biosynthesis: 19, 18
- Alanine, aspartate and glutamate metabolism: 19, 23
- Arginine and proline metabolism: 16, 13
- Butanoate metabolism: 15, 17
- Pentose phosphate pathway: 15, 23
- Glycine, serine and threonine metabolism: 14, 13
- Histidine metabolism: 13, 11
- Heterolactic fermentation: 12, 19
- Valine, leucine and isoleucine degradation: 11, 9
- Other amino acid metabolism: 8, 7
- Polyketide sugar unit biosynthesis: 7, 7
- Propanoate metabolism: 7, 4
- Lipoteichoic acid biosynthesis: 6, 17
- Citrate cycle: 6, 12
- Wall teichoic acid biosynthesis: 6, 15
- Valine, leucine and isoleucine biosynthesis: 5, 2
- Glutathione metabolism: 5, 7
- Oxidative phosphorylation: 5, 15
- Molybdenum cofactor biosynthesis: 4, 8
- Benzoate degradation: 3, 2
- Biomass synthesis: 3, 0
- Reactions with no subsystem: 1, 2

Biomass reaction biomass equation LPL specific: 1.4 capsular polysaccharide linkage unit, LPL specific + 0.000617 DNA, LPL specific + 0.00013 lipoteichoic acid (n=25, LPL specific) + 1e-05 moldybdopterin guanine dinucleotide + 0.00243 L. plantarum-specific protein composition for biomass version 6.0 + 0.002784 RNA, LPL specific + 0.01378 ribitol teichoic acid (n=25) with glucose substitutions + 27.2 ATP + 1e-05 Biotin + 1.8e-05 Cardiolipin (LPL specific) + 0.0002 Coenzyme A + 27.2 H2O + 0.000164 1-lysyl-phosphatidyl glycerol (LPL specific) + 0.0002 Nicotinamide adenine dinucleotide + 0.1462 peptido_LME + 0.000625 Phospatidylglycerol (LPL specific) + 1e-06 Pyridoxal 5-phosphate + 1e-05 5,6,7,8-Tetrahydrofolate + 1e-05 Thiamine diphosphate + 0.0002 Undecaprenyl diphosphate => 27.2 ADP + 27.2 H+ + 27.2 Phosphate

Biomass reaction protein synthesis_LPL belonging to biomass version 6.0: 0.125 L-Alanyl-tRNA(Ala) + 0.04 L-Arginyl-tRNA(Arg) + 0.06 L-Asparaginyl-tRNA(Asn) + 0.06 L-Aspartyl-tRNA(Asp) + 0.306 ATP + 0.011 L-Cysteinyl-tRNA(Cys) + 0.083 L-Glutaminyl-tRNA(Gln) + 0.023 L-Glutamyl-tRNA(Glu) + 0.084 Glycyl-tRNA(Gly) + 2 GTP + 2.306 H2O + 0.017 L-Histidyl-tRNA(His) + 0.043 L-Isoleucyl-tRNA(Ile) + 0.078 L-Leucyl-tRNA(Leu) + 0.066 L-Lysine-tRNA (Lys) + 0.022 L-Methionyl-tRNA (Met) + 0.034 L-Phenylalanyl-tRNA(Phe) + 0.04 L-Prolyl-tRNA(Pro) + 0.056 L-Seryl-tRNA(Ser) + 0.064 L-Threonyl-tRNA(Thr) + 0.006 L-Tryptophanyl-tRNA(Trp) + 0.028 L-Tyrosyl-tRNA(Tyr) + 0.06 L-Valyl-tRNA(Val) => 0.001 L. plantarum-specific protein composition for biomass version 6.0 + 0.306 ADP + 2 GDP + 2.306 H+ + 2.306 Phosphate + 0.125 tRNA(Ala) + 0.04 tRNA(Arg) + 0.06 tRNA(Asn) + 0.06 tRNA(Asp) + 0.011 tRNA(Cys) + 0.106 tRNA (Glu) + 0.084 tRNA(Gly) + 0.017 tRNA(His) + 0.043 tRNA(Ile) + 0.078 tRNA(Leu) + 0.066 tRNA(Lys) + 0.022 tRNA(Met) + 0.034 tRNA(Phe) + 0.04 tRNA(Pro) + 0.056 tRNA(Ser) + 0.064 tRNA(Thr) + 0.006 tRNA(Trp) + 0.028 tRNA(Tyr) + 0.06 tRNA(Val)